A KEGG organism pathway
Organism: Hydrogenophaga sp. RAC07 (Prokaryotes > Bacteria > Betaproteobacteria > Hydrogenophaga)
Projected from a reference pathway through KEGG orthologs, so not all of it need apply to this organism.
Only part of this genome's gene assignments is listed here.

[Reaction sequence 1]
1. Acetyl-[acyl-carrier protein] + Malonyl-[acyl-carrier protein] => Acetoacetyl-[acp]. Acetyl-[acyl-carrier protein] + Malonyl-[acyl-carrier protein] <=> Acetoacetyl-[acp] + CO2 + Acyl-carrier protein (R04355, EC 2.3.1.179, 2.3.1.41). Catalysed by 3-oxoacyl-[acyl-carrier-protein] synthase I: BSY239_3779; 3-oxoacyl-[acyl-carrier-protein] synthase II: fabF (BSY239_2523), BSY239_3790.
2. Acetoacetyl-[acp] => (3R)-3-Hydroxybutanoyl-[acyl-carrier protein]. (3R)-3-Hydroxybutanoyl-[acyl-carrier protein] + NADP+ <=> Acetoacetyl-[acp] + NADPH + H+ (R04533, EC 1.1.1.100). Catalysed by 3-oxoacyl-[acyl-carrier protein] reductase: fabG (BSY239_1884), fabG (BSY239_2525), BSY239_2631, BSY239_2786, BSY239_3361, BSY239_3776, BSY239_546.
3. (3R)-3-Hydroxybutanoyl-[acyl-carrier protein] => But-2-enoyl-[acyl-carrier protein]. (3R)-3-Hydroxybutanoyl-[acyl-carrier protein] <=> But-2-enoyl-[acyl-carrier protein] + H2O (R04428, EC 4.2.1.59). Catalysed by 3-hydroxyacyl-[acyl-carrier-protein] dehydratase: fabZ (BSY239_1943), BSY239_3786.
4. But-2-enoyl-[acyl-carrier protein] => Butyryl-[acp]. Butyryl-[acp] + NAD+ <=> But-2-enoyl-[acyl-carrier protein] + NADH + H+ (R04429, EC 1.3.1.9). Catalysed by enoyl-[acyl-carrier protein] reductase I: BSY239_1760. Alternatively: Butyryl-[acp] + NADP+ <=> But-2-enoyl-[acyl-carrier protein] + NADPH + H+ (R04430, EC 1.3.1.10). Catalysed by enoyl-[acyl-carrier protein] reductase I: BSY239_1760.
5. Butyryl-[acp] + Malonyl-[acyl-carrier protein] => 3-Oxohexanoyl-[acp]. Butyryl-[acp] + Malonyl-[acyl-carrier protein] <=> 3-Oxohexanoyl-[acp] + CO2 + Acyl-carrier protein (R04952, EC 2.3.1.179, 2.3.1.41). Catalysed by 3-oxoacyl-[acyl-carrier-protein] synthase I: BSY239_3779; 3-oxoacyl-[acyl-carrier-protein] synthase II: fabF, BSY239_3790.
6. 3-Oxohexanoyl-[acp] => (3R)-3-Hydroxyhexanoyl-[acyl-carrier protein]. (3R)-3-Hydroxyhexanoyl-[acyl-carrier protein] + NADP+ <=> 3-Oxohexanoyl-[acp] + NADPH + H+ (R04953, EC 1.1.1.100). Catalysed by 3-oxoacyl-[acyl-carrier protein] reductase: fabG, BSY239_2631, BSY239_2786, BSY239_3361, BSY239_3776, BSY239_546.
7. (3R)-3-Hydroxyhexanoyl-[acyl-carrier protein] => trans-Hex-2-enoyl-[acp]. (3R)-3-Hydroxyhexanoyl-[acyl-carrier protein] <=> trans-Hex-2-enoyl-[acp] + H2O (R04954, EC 4.2.1.59). Catalysed by 3-hydroxyacyl-[acyl-carrier-protein] dehydratase: fabZ, BSY239_3786.
8. trans-Hex-2-enoyl-[acp] => Hexanoyl-[acp]. Hexanoyl-[acp] + NAD+ <=> trans-Hex-2-enoyl-[acp] + NADH + H+ (R04955, EC 1.3.1.9). Catalysed by enoyl-[acyl-carrier protein] reductase I: BSY239_1760. Alternatively: Hexanoyl-[acp] + NADP+ <=> trans-Hex-2-enoyl-[acp] + NADPH + H+ (R04956, EC 1.3.1.10). Catalysed by enoyl-[acyl-carrier protein] reductase I: BSY239_1760.
9. Hexanoyl-[acp] + Malonyl-[acyl-carrier protein] => 3-Oxooctanoyl-[acp]. Hexanoyl-[acp] + Malonyl-[acyl-carrier protein] <=> 3-Oxooctanoyl-[acp] + CO2 + Acyl-carrier protein (R04957, EC 2.3.1.179, 2.3.1.41). Catalysed by 3-oxoacyl-[acyl-carrier-protein] synthase I: BSY239_3779; 3-oxoacyl-[acyl-carrier-protein] synthase II: fabF, BSY239_3790.
10. 3-Oxooctanoyl-[acp] => (3R)-3-Hydroxyoctanoyl-[acyl-carrier protein]. (3R)-3-Hydroxyoctanoyl-[acyl-carrier protein] + NADP+ <=> 3-Oxooctanoyl-[acp] + NADPH + H+ (R04536, EC 1.1.1.100). Catalysed by 3-oxoacyl-[acyl-carrier protein] reductase: fabG, BSY239_2631, BSY239_2786, BSY239_3361, BSY239_3776, BSY239_546.
11. (3R)-3-Hydroxyoctanoyl-[acyl-carrier protein] => trans-Oct-2-enoyl-[acp]. (3R)-3-Hydroxyoctanoyl-[acyl-carrier protein] <=> trans-Oct-2-enoyl-[acp] + H2O (R04537, EC 4.2.1.59). Catalysed by 3-hydroxyacyl-[acyl-carrier-protein] dehydratase: fabZ, BSY239_3786.
12. trans-Oct-2-enoyl-[acp] => Octanoyl-[acp]. Octanoyl-[acp] + NAD+ <=> trans-Oct-2-enoyl-[acp] + NADH + H+ (R04958, EC 1.3.1.9). Catalysed by enoyl-[acyl-carrier protein] reductase I: BSY239_1760. Alternatively: Octanoyl-[acp] + NADP+ <=> trans-Oct-2-enoyl-[acp] + NADPH + H+ (R04959, EC 1.3.1.10). Catalysed by enoyl-[acyl-carrier protein] reductase I: BSY239_1760.
13. Octanoyl-[acp] + Malonyl-[acyl-carrier protein] => 3-Oxodecanoyl-[acp]. Octanoyl-[acp] + Malonyl-[acyl-carrier protein] <=> 3-Oxodecanoyl-[acp] + CO2 + Acyl-carrier protein (R04960, EC 2.3.1.179, 2.3.1.41). Catalysed by 3-oxoacyl-[acyl-carrier-protein] synthase I: BSY239_3779; 3-oxoacyl-[acyl-carrier-protein] synthase II: fabF, BSY239_3790.
14. 3-Oxodecanoyl-[acp] => (3R)-3-Hydroxydecanoyl-[acyl-carrier protein]. (3R)-3-Hydroxydecanoyl-[acyl-carrier protein] + NADP+ <=> 3-Oxodecanoyl-[acp] + NADPH (R04534, EC 1.1.1.100). Catalysed by 3-oxoacyl-[acyl-carrier protein] reductase: fabG, BSY239_2631, BSY239_2786, BSY239_3361, BSY239_3776, BSY239_546.
15. (3R)-3-Hydroxydecanoyl-[acyl-carrier protein] => trans-Dec-2-enoyl-[acp]. (3R)-3-Hydroxydecanoyl-[acyl-carrier protein] <=> trans-Dec-2-enoyl-[acp] + H2O (R04535, EC 4.2.1.59). Catalysed by 3-hydroxyacyl-[acyl-carrier-protein] dehydratase: fabZ, BSY239_3786.
16. trans-Dec-2-enoyl-[acp] => Decanoyl-[acp]. Decanoyl-[acp] + NAD+ <=> trans-Dec-2-enoyl-[acp] + NADH + H+ (R04961, EC 1.3.1.9). Catalysed by enoyl-[acyl-carrier protein] reductase I: BSY239_1760. Alternatively: Decanoyl-[acp] + NADP+ <=> trans-Dec-2-enoyl-[acp] + NADPH + H+ (R04962, EC 1.3.1.10). Catalysed by enoyl-[acyl-carrier protein] reductase I: BSY239_1760.
17. Decanoyl-[acp] + Malonyl-[acyl-carrier protein] => 3-Oxododecanoyl-[acp]. Decanoyl-[acp] + Malonyl-[acyl-carrier protein] <=> 3-Oxododecanoyl-[acp] + CO2 + Acyl-carrier protein (R04963, EC 2.3.1.179, 2.3.1.41). Catalysed by 3-oxoacyl-[acyl-carrier-protein] synthase I: BSY239_3779; 3-oxoacyl-[acyl-carrier-protein] synthase II: fabF, BSY239_3790.
18. 3-Oxododecanoyl-[acp] => (3R)-3-Hydroxydodecanoyl-[acyl-carrier protein]. (3R)-3-Hydroxydodecanoyl-[acyl-carrier protein] + NADP+ <=> 3-Oxododecanoyl-[acp] + NADPH + H+ (R04964, EC 1.1.1.100). Catalysed by 3-oxoacyl-[acyl-carrier protein] reductase: fabG, BSY239_2631, BSY239_2786, BSY239_3361, BSY239_3776, BSY239_546.
19. (3R)-3-Hydroxydodecanoyl-[acyl-carrier protein] => trans-Dodec-2-enoyl-[acp]. (3R)-3-Hydroxydodecanoyl-[acyl-carrier protein] <=> trans-Dodec-2-enoyl-[acp] + H2O (R04965, EC 4.2.1.59). Catalysed by 3-hydroxyacyl-[acyl-carrier-protein] dehydratase: fabZ, BSY239_3786.
20. trans-Dodec-2-enoyl-[acp] => Dodecanoyl-[acyl-carrier protein]. Dodecanoyl-[acyl-carrier protein] + NAD+ <=> trans-Dodec-2-enoyl-[acp] + NADH + H+ (R04724, EC 1.3.1.9). Catalysed by enoyl-[acyl-carrier protein] reductase I: BSY239_1760. Alternatively: Dodecanoyl-[acyl-carrier protein] + NADP+ <=> trans-Dodec-2-enoyl-[acp] + NADPH + H+ (R04725, EC 1.3.1.10). Catalysed by enoyl-[acyl-carrier protein] reductase I: BSY239_1760.
21. Dodecanoyl-[acyl-carrier protein] + Malonyl-[acyl-carrier protein] => 3-Oxotetradecanoyl-[acp]. Dodecanoyl-[acyl-carrier protein] + Malonyl-[acyl-carrier protein] <=> 3-Oxotetradecanoyl-[acp] + CO2 + Acyl-carrier protein (R04726, EC 2.3.1.179, 2.3.1.41). Catalysed by 3-oxoacyl-[acyl-carrier-protein] synthase I: BSY239_3779; 3-oxoacyl-[acyl-carrier-protein] synthase II: fabF, BSY239_3790.
22. 3-Oxotetradecanoyl-[acp] => (3R)-3-Hydroxytetradecanoyl-[acyl-carrier protein]. (3R)-3-Hydroxytetradecanoyl-[acyl-carrier protein] + NADP+ <=> 3-Oxotetradecanoyl-[acp] + NADPH + H+ (R04566, EC 1.1.1.100). Catalysed by 3-oxoacyl-[acyl-carrier protein] reductase: fabG, BSY239_2631, BSY239_2786, BSY239_3361, BSY239_3776, BSY239_546.
23. (3R)-3-Hydroxytetradecanoyl-[acyl-carrier protein] => trans-Tetradec-2-enoyl-[acp]. (3R)-3-Hydroxytetradecanoyl-[acyl-carrier protein] <=> trans-Tetradec-2-enoyl-[acp] + H2O (R04568, EC 4.2.1.59). Catalysed by 3-hydroxyacyl-[acyl-carrier-protein] dehydratase: fabZ, BSY239_3786.
24. trans-Tetradec-2-enoyl-[acp] => Tetradecanoyl-[acp]. Tetradecanoyl-[acp] + NAD+ <=> trans-Tetradec-2-enoyl-[acp] + NADH + H+ (R04966, EC 1.3.1.9). Catalysed by enoyl-[acyl-carrier protein] reductase I: BSY239_1760. Alternatively: Tetradecanoyl-[acp] + NADP+ <=> trans-Tetradec-2-enoyl-[acp] + NADPH + H+ (R04967, EC 1.3.1.10). Catalysed by enoyl-[acyl-carrier protein] reductase I: BSY239_1760.
25. Tetradecanoyl-[acp] + Malonyl-[acyl-carrier protein] => 3-Oxohexadecanoyl-[acp]. Tetradecanoyl-[acp] + Malonyl-[acyl-carrier protein] <=> 3-Oxohexadecanoyl-[acp] + CO2 + Acyl-carrier protein (R04968, EC 2.3.1.179, 2.3.1.41). Catalysed by 3-oxoacyl-[acyl-carrier-protein] synthase I: BSY239_3779; 3-oxoacyl-[acyl-carrier-protein] synthase II: fabF, BSY239_3790.
26. 3-Oxohexadecanoyl-[acp] => (3R)-3-Hydroxypalmitoyl-[acyl-carrier protein]. (3R)-3-Hydroxypalmitoyl-[acyl-carrier protein] + NADP+ <=> 3-Oxohexadecanoyl-[acp] + NADPH + H+ (R04543, EC 1.1.1.100). Catalysed by 3-oxoacyl-[acyl-carrier protein] reductase: fabG, BSY239_2631, BSY239_2786, BSY239_3361, BSY239_3776, BSY239_546.
27. (3R)-3-Hydroxypalmitoyl-[acyl-carrier protein] => trans-Hexadec-2-enoyl-[acp]. (3R)-3-Hydroxypalmitoyl-[acyl-carrier protein] <=> trans-Hexadec-2-enoyl-[acp] + H2O (R04544, EC 4.2.1.59). Catalysed by 3-hydroxyacyl-[acyl-carrier-protein] dehydratase: fabZ, BSY239_3786.
28. trans-Hexadec-2-enoyl-[acp] => Hexadecanoyl-[acp]. Hexadecanoyl-[acp] + NAD+ <=> trans-Hexadec-2-enoyl-[acp] + NADH + H+ (R04969, EC 1.3.1.9). Catalysed by enoyl-[acyl-carrier protein] reductase I: BSY239_1760. Alternatively: Hexadecanoyl-[acp] + NADP+ <=> trans-Hexadec-2-enoyl-[acp] + NADPH + H+ (R04970, EC 1.3.1.10). Catalysed by enoyl-[acyl-carrier protein] reductase I: BSY239_1760.

[Reaction sequence 2]
1. Palmitoyl-CoA => trans-Hexadec-2-enoyl-CoA. Palmitoyl-CoA + FAD <=> trans-Hexadec-2-enoyl-CoA + FADH2 (R01279, EC 1.3.8.7, 1.3.8.8). Catalysed by acyl-CoA dehydrogenase: BSY239_1833, BSY239_229, BSY239_2708, BSY239_2720, BSY239_2732, BSY239_2740, BSY239_2791, BSY239_2800, BSY239_2819, BSY239_2833, BSY239_2834, BSY239_2840, BSY239_343, BSY239_3619; long-chain-acyl-CoA dehydrogenase: BSY239_1881, BSY239_2828.
2. trans-Hexadec-2-enoyl-CoA <=> (S)-3-Hydroxyhexadecanoyl-CoA. (S)-3-Hydroxyhexadecanoyl-CoA <=> trans-Hexadec-2-enoyl-CoA + H2O (R04738, EC 4.2.1.17). Catalysed by enoyl-CoA hydratase: BSY239_3515; 3-hydroxyacyl-CoA dehydrogenase / enoyl-CoA hydratase / 3-hydroxybutyryl-CoA epimerase: BSY239_1883, BSY239_2830.
3. (S)-3-Hydroxyhexadecanoyl-CoA <=> 3-Oxopalmitoyl-CoA. (S)-3-Hydroxyhexadecanoyl-CoA + NAD+ <=> 3-Oxopalmitoyl-CoA + NADH + H+ (R04737, EC 1.1.1.35). Catalysed by 3-hydroxyacyl-CoA dehydrogenase / enoyl-CoA hydratase / 3-hydroxybutyryl-CoA epimerase: BSY239_1883, BSY239_2830; 3-hydroxyacyl-CoA dehydrogenase: BSY239_1676, BSY239_312.
4. 3-Oxopalmitoyl-CoA <=> Tetradecanoyl-CoA + Acetyl-CoA. Tetradecanoyl-CoA + Acetyl-CoA <=> CoA + 3-Oxopalmitoyl-CoA (R03991, EC 2.3.1.16). Catalysed by acetyl-CoA acyltransferase: BSY239_2778, BSY239_314.
5. Tetradecanoyl-CoA => trans-Tetradec-2-enoyl-CoA. Tetradecanoyl-CoA + FAD <=> trans-Tetradec-2-enoyl-CoA + FADH2 (R03990, EC 1.3.8.7, 1.3.8.8). Catalysed by acyl-CoA dehydrogenase: BSY239_1833, BSY239_229, BSY239_2708, BSY239_2720, BSY239_2732, BSY239_2740, BSY239_2791, BSY239_2800, BSY239_2819, BSY239_2833, BSY239_2834, BSY239_2840, BSY239_343, BSY239_3619; long-chain-acyl-CoA dehydrogenase: BSY239_1881, BSY239_2828.
6. trans-Tetradec-2-enoyl-CoA <=> (S)-3-Hydroxytetradecanoyl-CoA. (S)-3-Hydroxytetradecanoyl-CoA <=> trans-Tetradec-2-enoyl-CoA + H2O (R04740, EC 4.2.1.17). Catalysed by enoyl-CoA hydratase: BSY239_3515; 3-hydroxyacyl-CoA dehydrogenase / enoyl-CoA hydratase / 3-hydroxybutyryl-CoA epimerase: BSY239_1883, BSY239_2830.
7. (S)-3-Hydroxytetradecanoyl-CoA <=> 3-Oxotetradecanoyl-CoA. (S)-3-Hydroxytetradecanoyl-CoA + NAD+ <=> 3-Oxotetradecanoyl-CoA + NADH (R04739, EC 1.1.1.35). Catalysed by 3-hydroxyacyl-CoA dehydrogenase / enoyl-CoA hydratase / 3-hydroxybutyryl-CoA epimerase: BSY239_1883, BSY239_2830; 3-hydroxyacyl-CoA dehydrogenase: BSY239_1676, BSY239_312.
8. 3-Oxotetradecanoyl-CoA <=> Lauroyl-CoA + Acetyl-CoA. Lauroyl-CoA + Acetyl-CoA <=> CoA + 3-Oxotetradecanoyl-CoA (R03858, EC 2.3.1.16). Catalysed by acetyl-CoA acyltransferase: BSY239_2778, BSY239_314.
9. Lauroyl-CoA => 2-trans-Dodecenoyl-CoA. Lauroyl-CoA + FAD <=> 2-trans-Dodecenoyl-CoA + FADH2 (R03857, EC 1.3.8.7, 1.3.8.8). Catalysed by acyl-CoA dehydrogenase: BSY239_1833, BSY239_229, BSY239_2708, BSY239_2720, BSY239_2732, BSY239_2740, BSY239_2791, BSY239_2800, BSY239_2819, BSY239_2833, BSY239_2834, BSY239_2840, BSY239_343, BSY239_3619; long-chain-acyl-CoA dehydrogenase: BSY239_1881, BSY239_2828.
10. 2-trans-Dodecenoyl-CoA <=> (S)-3-Hydroxydodecanoyl-CoA. (S)-3-Hydroxydodecanoyl-CoA <=> 2-trans-Dodecenoyl-CoA + H2O (R04170, EC 4.2.1.17). Catalysed by enoyl-CoA hydratase: BSY239_3515; 3-hydroxyacyl-CoA dehydrogenase / enoyl-CoA hydratase / 3-hydroxybutyryl-CoA epimerase: BSY239_1883, BSY239_2830.
11. (S)-3-Hydroxydodecanoyl-CoA <=> 3-Oxododecanoyl-CoA. (S)-3-Hydroxydodecanoyl-CoA + NAD+ <=> 3-Oxododecanoyl-CoA + NADH + H+ (R04741, EC 1.1.1.35). Catalysed by 3-hydroxyacyl-CoA dehydrogenase / enoyl-CoA hydratase / 3-hydroxybutyryl-CoA epimerase: BSY239_1883, BSY239_2830; 3-hydroxyacyl-CoA dehydrogenase: BSY239_1676, BSY239_312.
12. 3-Oxododecanoyl-CoA <=> Decanoyl-CoA + Acetyl-CoA. Decanoyl-CoA + Acetyl-CoA <=> CoA + 3-Oxododecanoyl-CoA (R04742, EC 2.3.1.16). Catalysed by acetyl-CoA acyltransferase: BSY239_2778, BSY239_314.
13. Decanoyl-CoA => trans-Dec-2-enoyl-CoA. Decanoyl-CoA + FAD <=> trans-Dec-2-enoyl-CoA + FADH2 (R04754, EC 1.3.8.7, 1.3.8.8). Catalysed by acyl-CoA dehydrogenase: BSY239_1833, BSY239_229, BSY239_2708, BSY239_2720, BSY239_2732, BSY239_2740, BSY239_2791, BSY239_2800, BSY239_2819, BSY239_2833, BSY239_2834, BSY239_2840, BSY239_343, BSY239_3619; long-chain-acyl-CoA dehydrogenase: BSY239_1881, BSY239_2828.
14. trans-Dec-2-enoyl-CoA <=> (S)-Hydroxydecanoyl-CoA. (S)-Hydroxydecanoyl-CoA <=> trans-Dec-2-enoyl-CoA + H2O (R04744, EC 4.2.1.17). Catalysed by enoyl-CoA hydratase: BSY239_3515; 3-hydroxyacyl-CoA dehydrogenase / enoyl-CoA hydratase / 3-hydroxybutyryl-CoA epimerase: BSY239_1883, BSY239_2830.
15. (S)-Hydroxydecanoyl-CoA <=> 3-Oxodecanoyl-CoA. (S)-Hydroxydecanoyl-CoA + NAD+ <=> 3-Oxodecanoyl-CoA + NADH + H+ (R04743, EC 1.1.1.35). Catalysed by 3-hydroxyacyl-CoA dehydrogenase: BSY239_1676, BSY239_312.
16. 3-Oxodecanoyl-CoA <=> Octanoyl-CoA + Acetyl-CoA. Octanoyl-CoA + Acetyl-CoA <=> CoA + 3-Oxodecanoyl-CoA (R03778, EC 2.3.1.16). Catalysed by acetyl-CoA acyltransferase: BSY239_2778, BSY239_314.
17. Octanoyl-CoA => trans-Oct-2-enoyl-CoA. Octanoyl-CoA + FAD <=> trans-Oct-2-enoyl-CoA + FADH2 (R03777, EC 1.3.8.7, 1.3.8.8). Catalysed by acyl-CoA dehydrogenase: BSY239_1833, BSY239_229, BSY239_2708, BSY239_2720, BSY239_2732, BSY239_2740, BSY239_2791, BSY239_2800, BSY239_2819, BSY239_2833, BSY239_2834, BSY239_2840, BSY239_343, BSY239_3619; long-chain-acyl-CoA dehydrogenase: BSY239_1881, BSY239_2828.
18. trans-Oct-2-enoyl-CoA <=> (S)-3-Hydroxyoctanoyl-CoA. (S)-3-Hydroxyoctanoyl-CoA <=> trans-Oct-2-enoyl-CoA + H2O (R04746, EC 4.2.1.17). Catalysed by enoyl-CoA hydratase: BSY239_3515; 3-hydroxyacyl-CoA dehydrogenase / enoyl-CoA hydratase / 3-hydroxybutyryl-CoA epimerase: BSY239_1883, BSY239_2830.
19. (S)-3-Hydroxyoctanoyl-CoA <=> 3-Oxooctanoyl-CoA. (S)-3-Hydroxyoctanoyl-CoA + NAD+ <=> 3-Oxooctanoyl-CoA + NADH + H+ (R04745, EC 1.1.1.35). Catalysed by 3-hydroxyacyl-CoA dehydrogenase / enoyl-CoA hydratase / 3-hydroxybutyryl-CoA epimerase: BSY239_1883, BSY239_2830; 3-hydroxyacyl-CoA dehydrogenase: BSY239_1676, BSY239_312.
20. 3-Oxooctanoyl-CoA <=> Hexanoyl-CoA + Acetyl-CoA. Hexanoyl-CoA + Acetyl-CoA <=> CoA + 3-Oxooctanoyl-CoA (R04747, EC 2.3.1.16). Catalysed by acetyl-CoA acyltransferase: BSY239_2778, BSY239_314.
21. Hexanoyl-CoA => trans-Hex-2-enoyl-CoA. Hexanoyl-CoA + FAD <=> trans-Hex-2-enoyl-CoA + FADH2 (R04751, EC 1.3.8.1, 1.3.8.7, 1.3.8.8). Catalysed by butyryl-CoA dehydrogenase: BSY239_3630; acyl-CoA dehydrogenase: BSY239_1833, BSY239_229, BSY239_2708, BSY239_2720, BSY239_2732, BSY239_2740, BSY239_2791, BSY239_2800, BSY239_2819, BSY239_2833, BSY239_2834, BSY239_2840, BSY239_343, BSY239_3619; long-chain-acyl-CoA dehydrogenase: BSY239_1881, BSY239_2828.
22. trans-Hex-2-enoyl-CoA <=> (S)-Hydroxyhexanoyl-CoA. (S)-Hydroxyhexanoyl-CoA <=> trans-Hex-2-enoyl-CoA + H2O (R04749, EC 4.2.1.17). Catalysed by enoyl-CoA hydratase: BSY239_3515; 3-hydroxyacyl-CoA dehydrogenase / enoyl-CoA hydratase / 3-hydroxybutyryl-CoA epimerase: BSY239_1883, BSY239_2830.
23. (S)-Hydroxyhexanoyl-CoA <=> 3-Oxohexanoyl-CoA. (S)-Hydroxyhexanoyl-CoA + NAD+ <=> 3-Oxohexanoyl-CoA + NADH + H+ (R04748, EC 1.1.1.35). Catalysed by 3-hydroxyacyl-CoA dehydrogenase / enoyl-CoA hydratase / 3-hydroxybutyryl-CoA epimerase: BSY239_1883, BSY239_2830; 3-hydroxyacyl-CoA dehydrogenase: BSY239_1676, BSY239_312.
24. 3-Oxohexanoyl-CoA <=> Butanoyl-CoA + Acetyl-CoA. Acetyl-CoA + Butanoyl-CoA <=> CoA + 3-Oxohexanoyl-CoA (R01177, EC 2.3.1.16, 2.3.1.9). Catalysed by acetyl-CoA C-acetyltransferase: BSY239_1486, BSY239_1677, BSY239_1882, BSY239_2240, BSY239_2377, BSY239_2829, BSY239_3631; acetyl-CoA acyltransferase: BSY239_2778, BSY239_314.
25. Butanoyl-CoA <=> Crotonoyl-CoA. Butanoyl-CoA + FAD <=> FADH2 + Crotonoyl-CoA (R01175, EC 1.3.8.1, 1.3.8.7). Catalysed by butyryl-CoA dehydrogenase: BSY239_3630; acyl-CoA dehydrogenase: BSY239_1833, BSY239_229, BSY239_2708, BSY239_2720, BSY239_2732, BSY239_2740, BSY239_2791, BSY239_2800, BSY239_2819, BSY239_2833, BSY239_2834, BSY239_2840, BSY239_343, BSY239_3619.
26. Crotonoyl-CoA <=> (S)-3-Hydroxybutanoyl-CoA. (S)-3-Hydroxybutanoyl-CoA <=> Crotonoyl-CoA + H2O (R03026, EC 4.2.1.17). Catalysed by enoyl-CoA hydratase: BSY239_3515; 3-hydroxyacyl-CoA dehydrogenase / enoyl-CoA hydratase / 3-hydroxybutyryl-CoA epimerase: BSY239_1883, BSY239_2830.
27. (S)-3-Hydroxybutanoyl-CoA <=> Acetoacetyl-CoA. (S)-3-Hydroxybutanoyl-CoA + NAD+ <=> Acetoacetyl-CoA + NADH + H+ (R01975, EC 1.1.1.35). Catalysed by 3-hydroxyacyl-CoA dehydrogenase / enoyl-CoA hydratase / 3-hydroxybutyryl-CoA epimerase: BSY239_1883, BSY239_2830; 3-hydroxyacyl-CoA dehydrogenase: BSY239_1676, BSY239_312.
28. Acetoacetyl-CoA <=> Acetyl-CoA. 2 Acetyl-CoA <=> CoA + Acetoacetyl-CoA (R00238, EC 2.3.1.16, 2.3.1.9). Catalysed by acetyl-CoA C-acetyltransferase: BSY239_1486, BSY239_1677, BSY239_1882, BSY239_2240, BSY239_2377, BSY239_2829, BSY239_3631; acetyl-CoA acyltransferase: BSY239_2778, BSY239_314.

[Reaction sequence 3 (genes listed for only part of it)]
1. Acetyl-CoA => Malonyl-CoA. ATP + Acetyl-CoA + HCO3- <=> ADP + Orthophosphate + Malonyl-CoA (R00742, EC 6.4.1.2). Catalysed by acetyl-CoA carboxylase, biotin carboxylase subunit: accC (BSY239_3540); acetyl-CoA carboxylase carboxyl transferase subunit alpha: accA (BSY239_1237); acetyl-CoA carboxylase carboxyl transferase subunit beta: accD (BSY239_2507); acetyl-CoA carboxylase biotin carboxyl carrier protein: accB (BSY239_3541); acetyl-CoA/propionyl-CoA/long-chain acyl-CoA carboxylase, biotin carboxylase, biotin carboxyl carrier protein: BSY239_2763.
2. Malonyl-CoA => Malonyl-[acyl-carrier protein]. Malonyl-CoA + Acyl-carrier protein <=> CoA + Malonyl-[acyl-carrier protein] (R01626, EC 2.3.1.39). Catalysed by [acyl-carrier-protein] S-malonyltransferase: fabD (BSY239_2526).
3. From the substrate of step 1: Acetyl-CoA => Acetyl-[acyl-carrier protein]. Reaction R01624.
4. Acetyl-[acyl-carrier protein] + Malonyl-[acyl-carrier protein] => Acetoacetyl-[acp]. Reaction R04355 (BSY239_3779, fabF, BSY239_3790), as in step 1 of reaction sequence 1.
  Alternative to steps 3-4: Acetyl-CoA + Malonyl-[acyl-carrier protein] => Acetoacetyl-[acp]. Acetyl-CoA + Malonyl-[acyl-carrier protein] <=> Acetoacetyl-[acp] + CoA + CO2 (R10707, EC 2.3.1.180). Catalysed by 3-oxoacyl-[acyl-carrier-protein] synthase III: fabH (BSY239_2527).

[Further reactions]
  Hexadecanoic acid => Palmitoyl-CoA. ATP + Hexadecanoic acid + CoA <=> AMP + Palmitoyl-CoA + Diphosphate (R01280, EC 6.2.1.3). Catalysed by long-chain-fatty-acid---CoA ligase: BSY239_2115, BSY239_242, BSY239_2743, BSY239_2758, BSY239_2774, BSY239_2824, BSY239_352, BSY239_3863, BSY239_713.
  Hexadecanoyl-[acp] => 3-Oxostearoyl-[acp]. Hexadecanoyl-[acp] + Malonyl-[acyl-carrier protein] <=> 3-Oxostearoyl-[acp] + Acyl-carrier protein + CO2 (R07762, EC 2.3.1.179, 2.3.1.41). Catalysed by 3-oxoacyl-[acyl-carrier-protein] synthase I: BSY239_3779; 3-oxoacyl-[acyl-carrier-protein] synthase II: fabF, BSY239_3790.
  3-Oxostearoyl-[acp] => (3R)-3-Hydroxyoctadecanoyl-[acyl-carrier protein]. 3-Oxostearoyl-[acp] + NADPH + H+ <=> (3R)-3-Hydroxyoctadecanoyl-[acyl-carrier protein] + NADP+ (R07763, EC 1.1.1.100). Catalysed by 3-oxoacyl-[acyl-carrier protein] reductase: fabG, BSY239_2631, BSY239_2786, BSY239_3361, BSY239_3776, BSY239_546.
  (3R)-3-Hydroxyoctadecanoyl-[acyl-carrier protein] => (2E)-Octadecenoyl-[acp]. (3R)-3-Hydroxyoctadecanoyl-[acyl-carrier protein] <=> (2E)-Octadecenoyl-[acp] + H2O (R07764, EC 2.3.1.-, 4.2.1.-). Catalysed by 3-hydroxyacyl-[acyl-carrier-protein] dehydratase: fabZ, BSY239_3786.
  (2E)-Octadecenoyl-[acp] => Octadecanoyl-[acyl-carrier protein]. (2E)-Octadecenoyl-[acp] + NADH + H+ <=> Octadecanoyl-[acyl-carrier protein] + NAD+ (R07765, EC 1.3.1.9). Catalysed by enoyl-[acyl-carrier protein] reductase I: BSY239_1760.
  Links Stearoyl-CoA and Oleoyl-CoA. Stearoyl-CoA + 2 Ferrocytochrome b5 + Oxygen + 2 H+ <=> Oleoyl-CoA + 2 Ferricytochrome b5 + 2 H2O (R02222, EC 1.14.19.1). Catalysed by stearoyl-CoA desaturase (Delta-9 desaturase): BSY239_562.

The pathway described above: Fatty acid metabolism - Hydrogenophaga sp. RAC07
KEGG pathway hyr01212
Class: Pathway map

[Modules complete in this genome]
  beta-Oxidation, acyl-CoA synthesis (M00086)
  Fatty acid biosynthesis, initiation (M00082)
  Fatty acid biosynthesis, elongation (M00083)
  beta-Oxidation (M00087)
